A KEGG organism pathway
Organism: Neisseria meningitidis 053442 (serogroup C) (Prokaryotes > Bacteria > Betaproteobacteria > Neisseria)
Derived from the reference map by orthology, which does not show that the pathway is active here.

## Reaction sequence 1 (genes listed for only part of it)
1. Sulfur-carrier protein => Adenylyl-[sulfur-carrier protein]. Reaction R07459. No gene is listed for this step.
2. Adenylyl-[sulfur-carrier protein] => Thiocarboxy-[sulfur-carrier protein]. Reaction R07461. No gene is listed for this step.
3. New starting compound: Glycine => Iminoglycine. Glycine + Oxygen <=> Iminoglycine + Hydrogen peroxide (R07463, EC 1.4.3.19). Catalysed by glycine oxidase: thiO (NMCC_0117).
4. 1-Deoxy-D-xylulose 5-phosphate + Iminoglycine + Thiocarboxy-[sulfur-carrier protein] => 2-[(2R,5Z)-2-Carboxy-4-methylthiazol-5(2H)-ylidene]ethyl phosphate. 1-Deoxy-D-xylulose 5-phosphate + Iminoglycine + Thiocarboxy-[sulfur-carrier protein] <=> 2-[(2R,5Z)-2-Carboxy-4-methylthiazol-5(2H)-ylidene]ethyl phosphate + Sulfur-carrier protein + 2 H2O (R10247, EC 2.8.1.10). Catalysed by thiazole synthase: thiG (NMCC_0114).
5. 2-[(2R,5Z)-2-Carboxy-4-methylthiazol-5(2H)-ylidene]ethyl phosphate => 2-(2-Carboxy-4-methylthiazol-5-yl)ethyl phosphate. Reaction R09977. No gene is listed for this step.
6. New starting compound: Aminoimidazole ribotide => 4-Amino-2-methyl-5-(phosphooxymethyl)pyrimidine. Aminoimidazole ribotide + S-Adenosyl-L-methionine <=> 4-Amino-2-methyl-5-(phosphooxymethyl)pyrimidine + 5'-Deoxyadenosine + L-Methionine + Formate + CO (R03472, EC 4.1.99.17). Catalysed by phosphomethylpyrimidine synthase: thiC (NMCC_0147).
7. 4-Amino-2-methyl-5-(phosphooxymethyl)pyrimidine => 4-Amino-5-hydroxymethyl-2-methylpyrimidine diphosphate. ATP + 4-Amino-2-methyl-5-(phosphooxymethyl)pyrimidine <=> ADP + 4-Amino-5-hydroxymethyl-2-methylpyrimidine diphosphate (R04509, EC 2.7.4.7). Catalysed by hydroxymethylpyrimidine/phosphomethylpyrimidine kinase: thiD (NMCC_1525).
8. 4-Amino-5-hydroxymethyl-2-methylpyrimidine diphosphate + 2-(2-Carboxy-4-methylthiazol-5-yl)ethyl phosphate => Thiamin monophosphate. 4-Amino-5-hydroxymethyl-2-methylpyrimidine diphosphate + 2-(2-Carboxy-4-methylthiazol-5-yl)ethyl phosphate <=> Thiamin monophosphate + Diphosphate + CO2 (R10712, EC 2.5.1.3). Catalysed by thiamine-phosphate pyrophosphorylase: thiE (NMCC_0116).
9. Thiamin monophosphate => Thiamin diphosphate. ATP + Thiamin monophosphate <=> ADP + Thiamin diphosphate (R00617, EC 2.7.4.16). Catalysed by thiamine-monophosphate kinase: thiL (NMCC_1758).

## Reaction sequence 2 (genes listed for only part of it)
1. 5-(2-Hydroxyethyl)-4-methylthiazole => 4-Methyl-5-(2-phosphooxyethyl)thiazole. Reaction R04448. No gene is listed for this step.
2. New starting compound: 4-Amino-5-hydroxymethyl-2-methylpyrimidine => 4-Amino-2-methyl-5-(phosphooxymethyl)pyrimidine. ATP + 4-Amino-5-hydroxymethyl-2-methylpyrimidine <=> ADP + 4-Amino-2-methyl-5-(phosphooxymethyl)pyrimidine (R03471, EC 2.7.1.49). Catalysed by hydroxymethylpyrimidine/phosphomethylpyrimidine kinase: thiD.
3. 4-Amino-2-methyl-5-(phosphooxymethyl)pyrimidine => 4-Amino-5-hydroxymethyl-2-methylpyrimidine diphosphate. Reaction R04509 (thiD), as in step 7 of reaction sequence 1.
4. 4-Amino-5-hydroxymethyl-2-methylpyrimidine diphosphate + 4-Methyl-5-(2-phosphooxyethyl)thiazole => Thiamin monophosphate. 4-Amino-5-hydroxymethyl-2-methylpyrimidine diphosphate + 4-Methyl-5-(2-phosphooxyethyl)thiazole <=> Diphosphate + Thiamin monophosphate (R03223, EC 2.5.1.3). Catalysed by thiamine-phosphate pyrophosphorylase: thiE.

## Further reactions
* Thiamin monophosphate => Thiamine. Thiamin monophosphate + H2O <=> Thiamine + Orthophosphate (R02135, EC 3.1.3.100). Catalysed by ribosome biogenesis GTPase / thiamine phosphate phosphatase: engC (NMCC_1883).
* Thiamin diphosphate => Thiamin monophosphate. Thiamin diphosphate + H2O <=> Thiamin monophosphate + Orthophosphate (R00615, EC 3.6.1.-). Catalysed by ribosome biogenesis GTPase / thiamine phosphate phosphatase: engC.
* Thiamin diphosphate => Thiamin triphosphate. Thiamin diphosphate + ADP <=> Thiamin triphosphate + AMP (R11319, EC 2.7.4.3). Catalysed by adenylate kinase: adk (NMCC_0784).
* D-Glyceraldehyde 3-phosphate + Pyruvate => 1-Deoxy-D-xylulose 5-phosphate. Pyruvate + D-Glyceraldehyde 3-phosphate <=> 1-Deoxy-D-xylulose 5-phosphate + CO2 (R05636, EC 2.2.1.7). Catalysed by 1-deoxy-D-xylulose-5-phosphate synthase: dxs (NMCC_0354).
* [Enzyme]-cysteine + L-Cysteine => [Enzyme]-S-sulfanylcysteine. [Enzyme]-cysteine + L-Cysteine <=> [Enzyme]-S-sulfanylcysteine + L-Alanine (R07460, EC 2.8.1.7). Catalysed by cysteine desulfurase: NMCC_1293.

Name of this pathway: Thiamine metabolism - Neisseria meningitidis 053442 (serogroup C)
KEGG pathway nmn00730
Class: Metabolism > Metabolism of cofactors and vitamins
